Generated by homology with MetaCyc database (JunGeng/Microbiota-D3): L-lysine biosynthesis VI
Organism: Phocaeicola plebeius DSM 17135
6 reactions and 8 genes.

- L-aspartate 4-semialdehyde + pyruvate => (2S,4S)-4-hydroxy-2,3,4,5-tetrahydrodipicolinate + H+ + H2O in the system. 4-hydroxy-tetrahydrodipicolinate synthase (EC 4.3.3.7), encoded by dapA [WP_007558307.1]. PMID 20503968. KEGG R10147, R02292.
- L,L-diaminopimelate <=> meso-diaminopimelate in the system. diaminopimelate epimerase (EC 5.1.1.7), encoded by dapF [WP_007561522.1]. Rhea 15396; KEGG R02735.
- meso-diaminopimelate + H+ => CO2 + L-lysine in the system. diaminopimelate decarboxylase (EC 4.1.1.20), encoded by lysA [WP_007561799.1]. Rhea 15102; KEGG R00451.
- ATP + L-aspartate => ADP + L-aspartyl-4-phosphate in the system. aspartate kinase;aspartokinase (EC 2.7.2.4), encoded by BACPLE_RS10895 [WP_007561801.1] or thrA [WP_007562821.1]. Rhea 23779; KEGG R00480.
- L-aspartate 4-semialdehyde + NADP+ + phosphate <=> L-aspartyl-4-phosphate + NADPH + H+ in the system. aspartate semialdehyde dehydrogenase;aspartate-beta-semialdehyde dehydrogenase;aspartate-semialdehyde dehydrogenase (EC 1.2.1.11), encoded by BACPLE_RS05585 [WP_007559717.1]. Rhea 24287; KEGG R02291.
- 2-oxoglutarate + L,L-diaminopimelate <=> (S)-2,3,4,5-tetrahydrodipicolinate + L-glutamate + H+ + H2O in the system. L,L-diaminopimelate aminotransferase (EC 2.6.1.83), encoded by BACPLE_RS10140 [WP_007561524.1] or BACPLE_RS13515 [WP_007562925.1]. Rhea 23991; KEGG R07613.